One subsystem of iEco1301_UTI89 (laurashub/BMI206IndividualProject), a genome-scale metabolic model of an organism or community that the file does not name: 12 reactions and 13 genes.

reaction | equation | compartment | EC | gene rule | PMID
S-adenosylhomocysteine nucleosidase | S-Adenosyl-L-homocysteine + H2O -> Adenine + S-Ribosyl-L-homocysteine | cytosol | 3.2.2.9 | UTI89_C0175 | -
S-ribosylhomocysteine cleavage enzyme | S-Ribosyl-L-homocysteine -> 4,5-dihydroxy-2,3-pentanedione + L-Homocysteine | cytosol | - | UTI89_C3085 | -
4,5-dihydroxy-2,3-pentanedione cyclization (spontaneous) | 4,5-dihydroxy-2,3-pentanedione -> H2O + 4-hydroxy-5-methyl-3(2H)-furanone | cytosol | - | none (spontaneous) | -
methionine synthase | 5-Methyltetrahydrofolate + L-Homocysteine -> H+ + L-Methionine + 5,6,7,8-Tetrahydrofolate | cytosol | 2.1.1.13 | (UTI89_C4619) or (UTI89_C4432) | -
methionine adenosyltransferase | ATP + H2O + L-Methionine -> S-Adenosyl-L-methionine + Phosphate + Diphosphate | cytosol | 2.5.1.6 | UTI89_C3367 | -
methionine oxidation (spontaneous) | Hydrogen peroxide + L-Methionine -> H2O + L-Methionine Sulfoxide | cytosol | - | none (spontaneous) | -
L-methionine-S-oxide reductase | L-Methionine Sulfoxide + Reduced thioredoxin -> H2O + L-Methionine + Oxidized thioredoxin | cytosol | 1.8.4.5 | (UTI89_C2951 and UTI89_C4869) or (UTI89_C4380 and UTI89_C4869) | -
methionine oxidation 2 (spontaneous) | Hydrogen peroxide + L-Methionine -> H2O + L-methionine-R-sulfoxide | cytosol | - | none (spontaneous) | -
L-methionine-R-sulfoxide reductase | L-methionine-R-sulfoxide + Reduced thioredoxin -> H2O + L-Methionine + Oxidized thioredoxin | cytosol | - | (UTI89_C1992 and UTI89_C2951) or (UTI89_C1992 and UTI89_C4380) | -
homoserine O-succinyltransferase | L-Homoserine + Succinyl-CoA -> CoA + O-Succinyl-L-homoserine | cytosol | 2.3.1.46 | UTI89_C4614 | -
O-succinylhomoserine lyase (L-cysteine) | L-Cysteine + O-Succinyl-L-homoserine -> L-Cystathionine + H+ + Succinate | cytosol | 4.2.99.9 | UTI89_C4570 | -
cystathionine b-lyase | L-Cystathionine + H2O -> L-Homocysteine + Ammonium + Pyruvate | cytosol | 4.4.1.8 | (UTI89_C1826) or (UTI89_C3461) | -

Genes: UTI89_C0175, UTI89_C1826, UTI89_C3461, UTI89_C4614, UTI89_C3367, UTI89_C4619, UTI89_C4432, UTI89_C2951, UTI89_C4869, UTI89_C4380, UTI89_C1992, UTI89_C3085, UTI89_C4570

Subsystem: Methionine Metabolism